model_spneumoniaeR6 (BioSystemsUM/BioISO), a genome-scale metabolic model of an organism or community that the file does not name: subsystems with one or two reactions

Vitamin B6 metabolism
- Pyridoxal + ATP => ADP + Pyridoxal phosphate in the cytoplasmic. ATP+Pyridoxal=>ADP+Pyridoxalphosphate (EC 2.7.1.35), encoded by pdxK [spr1450].
- D-Ribulose 5-phosphate + D-Glyceraldehyde 3-phosphate + L-Glutamine => 3 H2O + Orthophosphate + Pyridoxal phosphate + L-Glutamate in the cytoplasmic. D-Glyceraldehyde3-phosphate+D-Ribulose5-phosphate+L-Glutamine=>Pyridoxalphosphate+L-Glutamate+Orthophosphate+3H2O, encoded by spr1321 and spr1322.

Non enzymatic
- L-Glutamate 5-semialdehyde <=> H2O + (S)-1-Pyrroline-5-carboxylate in the cytoplasmic. L-Glutamate5-semialdehyde<=>(S)-1-Pyrroline-5-carboxylate+H2O, no gene assigned.

beta-Alanine metabolism
- S-Adenosylmethioninamine + Spermidine <=> H+ + 5'-Methylthioadenosine + Spermine in the cytoplasmic. S-Adenosylmethioninamine+Spermidine<=>5'-Methylthioadenosine+Spermine+H+ (EC 2.5.1.16, 2.5.1.22), encoded by speE [spr0819] or spr0407.